AGORA 1.03 Actinomyces urogenitalis DSM 15434: Glycerophospholipid metabolism
Organism: Actinomyces urogenitalis DSM 15434
142 reactions and 20 genes.

1. 1-tetradecanoyl-sn-glycerol 3-phosphate O-acyltransferase (n-C12:0), EC 2.3.1.51
   1-acyl-sn-glycerol 3-phosphate(2-) + Dodecanoyl-ACP (n-C12:0ACP) -> acyl carrier protein + 1,2-didodecanoyl-sn-glycerol 3-phosphate  (cytosol)
   Genes: g.1979.peg.1674 or g.1979.peg.528

2. 2-methylbutanoyl-CoA[acyl-carrier-protein] transferase
   2-methylbutanoyl-CoA(4-) + acyl carrier protein <-> 2-methylbutanoyl-ACP,2-methylbutyryl-ACP + CoA  (cytosol)
   Genes: g.1979.peg.1868

3. 14-methyl-hexa-decanoyl-ACP[acyl-carrier-protein] transferase
   14-methyl-hexa-decanoyl-ACP + CoA <-> acyl carrier protein + fa12coa,Anteiso-C17:0 CoA Anteisoheptadecanoyl-CoA  (cytosol)
   Genes: g.1979.peg.1868

4. 12-methyl-tetra-decanoyl-ACP[acyl-carrier-protein] transferase
   12-methyl-tetra-decanoyl-ACP + CoA <-> acyl carrier protein + fa4coa,Anteiso-C15:0 CoA Anteisopentadecanoyl-CoA  (cytosol)
   Genes: g.1979.peg.1868

5. 2-methylpropionyl-CoA[acyl-carrier-protein] transferase
   acyl carrier protein + isobutyryl-CoA(4-) <-> 2-methylpropionyl-ACP,isobutyryl-ACP + CoA  (cytosol)
   Genes: g.1979.peg.1868

6. 14-methyl-pentadecanoyl-ACP[acyl-carrier-protein] transferase
   14-methyl-pentadecanoyl-ACP + CoA <-> acyl carrier protein + fa6coa,Iso-C16:0 CoA Isohexadecanoyl-CoA  (cytosol)
   Genes: g.1979.peg.1868

7. 15-methyl-hexa-decanoyl-ACP[acyl-carrier-protein] transferase
   15-methyl-hexa-decanoyl-ACP + CoA <-> acyl carrier protein + fa11coa, Iso-C17:0 CoA Isoheptadecanoyl-CoA  (cytosol)
   Genes: g.1979.peg.1868

8. 13-methyl-tetra-decanoyl-ACP[acyl-carrier-protein] transferase
   13-methyl-tetra-decanoyl-ACP + CoA <-> acyl carrier protein + fa3coa,Iso-C15:0 CoA Isopentadecanoyl-CoA  (cytosol)
   Genes: g.1979.peg.1868

9. 12-methyl-tridecanoyl-ACP[acyl-carrier-protein] transferase
   12-methyl-tridecanoyl-ACP + CoA <-> acyl carrier protein + fa1coa,Iso-C14:0 CoA Isotetradecanoyl-CoA  (cytosol)
   Genes: g.1979.peg.1868

10. 3-methylbutanoyl-CoA[acyl-carrier-protein] transferase
   acyl carrier protein + Isovaleryl-CoA <-> 3-methylbutanoyl-ACP,isovaleryl-ACP + CoA  (cytosol)
   Genes: g.1979.peg.1868

11. hexadecanoyl-ACP[acyl-carrier-protein] transferase
   CoA + Palmitoyl-ACP (n-C16:0ACP) <-> acyl carrier protein + Palmitoyl-CoA (n-C16:0CoA)  (cytosol)
   Genes: g.1979.peg.1868

12. stearyl-ACP[acyl-carrier-protein] transferase
   CoA + Octadecanoyl-ACP (n-C18:0ACP) <-> acyl carrier protein + Stearoyl-CoA (n-C18:0CoA)  (cytosol)
   Genes: g.1979.peg.1868

13. tetradecanoyl-ACP[acyl-carrier-protein] transferase
   CoA + Myristoyl-ACP (n-C14:0ACP) <-> acyl carrier protein + Tetradecanoyl-CoA (n-C14:0CoA)  (cytosol)
   Genes: g.1979.peg.1868

14. myristoyl-1-acylglycerol-3-phosphate O-acyltransferase
   1-tetradecanoyl-sn-glycerol 3-phosphate + Tetradecanoyl-CoA (n-C14:0CoA) -> CoA + 1,2-ditetradecanoyl-sn-glycerol 3-phosphate  (cytosol)
   Genes: g.1979.peg.528 or g.1979.peg.1674

15. CDP-diacylglycerol synthetase (n-C14:0), EC 2.7.7.41
   CTP + H+ + 1,2-ditetradecanoyl-sn-glycerol 3-phosphate -> CDP-1,2-ditetradecanoylglycerol + Diphosphate  (cytosol)
   Genes: g.1979.peg.216

16. Phosphatidylglycerol synthase (n-C14:0)
   CDP-1,2-ditetradecanoylglycerol + Glycerol 3-phosphate -> CMP + H+ + Phosphatidylglycerophosphate (ditetradecanoyl, n-C14:0)  (cytosol)
   Genes: g.1979.peg.1243 or g.1979.peg.1703

17. Phosphatidylserine syntase (n-C14:0)
   CDP-1,2-ditetradecanoylglycerol + L-serine -> CMP + H+ + phosphatidylserine (ditetradecanoyl, n-C14:0)  (cytosol)

18. Phosphatidylserine decarboxylase (n-C14:0)
   H+ + phosphatidylserine (ditetradecanoyl, n-C14:0) -> CO2 + phosphatidylethanolamine (ditetradecanoyl, n-C14:0)  (cytosol)

19. stearoyl-1-acylglycerol-3-phosphate O-acyltransferase
   1-octadecanoyl-sn-glycerol 3-phosphate + Stearoyl-CoA (n-C18:0CoA) -> CoA + 1,2-dioctadecanoyl-sn-glycerol 3-phosphate  (cytosol)
   Genes: g.1979.peg.1674 or g.1979.peg.528

20. CDP-diacylglycerol synthetase (n-C18:0), EC 2.7.7.41
   CTP + H+ + 1,2-dioctadecanoyl-sn-glycerol 3-phosphate -> CDP-1,2-dioctadecanoylglycerol + Diphosphate  (cytosol)
   Genes: g.1979.peg.216

21. Phosphatidylglycerol synthase (n-C18:0), EC 2.7.8.5
   CDP-1,2-dioctadecanoylglycerol + Glycerol 3-phosphate -> CMP + H+ + Phosphatidylglycerophosphate (dioctadecanoyl, n-C18:0)  (cytosol)
   Genes: g.1979.peg.1243 or g.1979.peg.1703

22. phosphatidylglycerol phosphate phosphatase (n-C18:0), EC 3.1.3.27
   H2O + Phosphatidylglycerophosphate (dioctadecanoyl, n-C18:0) -> Phosphatidylglycerol (dioctadecanoyl, n-C18:0) + phosphate  (cytosol)

23. stearoyl-cardiolipin synthase
   2 Phosphatidylglycerol (dioctadecanoyl, n-C18:0) <-> cardiolipin (tetraoctadecanoyl, n-C18:0) + Glycerol  (cytosol)
   Genes: g.1979.peg.1107

24. myristoyl-cardiolipin synthase
   2 Phosphatidylglycerol (ditetradecanoyl, n-C14:0) <-> cardiolipin (tetratetradecanoyl, n-C14:0) + Glycerol  (cytosol)
   Genes: g.1979.peg.1107

25. palmitoyl-cardiolipin synthase
   2 Phosphatidylglycerol (dihexadecanoyl, n-C16:0) <-> cardiolipin (tetrahexadecanoyl, n-C16:0) + Glycerol  (cytosol)
   Genes: g.1979.peg.1107

26. anteisopentadecanoyl-cardiolipin synthase
   2 Phosphatidylglycerol (12-methyl-tetradecanoyl, anteiso-C15) <-> cardiolipin (12-methyl-tetradecanoyl, anteiso-C15) + Glycerol  (cytosol)
   Genes: g.1979.peg.1107

27. anteisoheptadecanoyl-cardiolipin synthase
   2 Phosphatidylglycerol (14-methyl-hexadecanoyl, anteiso-C17) <-> cardiolipin (14-methyl-hexadecanoyl, anteiso-C17) + Glycerol  (cytosol)
   Genes: g.1979.peg.1107

28. isotetradecanoyl-cardiolipin synthase
   2 Phosphatidylglycerol (12-methyltridecanoyl, iso-C14) <-> cardiolipin (12-methyl-tridecanoyl, iso-C14) + Glycerol  (cytosol)
   Genes: g.1979.peg.1107

29. isopentadecanoyl-cardiolipin synthase
   2 Phosphatidylglycerol (13-methyltetradecanoyl, iso-C15) <-> cardiolipin (13-methyl-tetradecanoyl, iso-C15) + Glycerol  (cytosol)
   Genes: g.1979.peg.1107

30. isohexadecanoyl-cardiolipin synthase
   2 Phosphatidylglycerol (14-methylpentadecanoyl, iso-C16) <-> cardiolipin (14-methyl-pentadecanoyl, iso-C16) + Glycerol  (cytosol)
   Genes: g.1979.peg.1107

31. isoheptadecanoyl-cardiolipin synthase
   2 Phosphatidylglycerol (15-methyl-hexadecanoyl, iso-C17) <-> cardiolipin (15-methyl-hexadecanoyl, iso-C17) + Glycerol  (cytosol)
   Genes: g.1979.peg.1107

32. Glycerol Kinase, EC 2.7.1.30
   ATP + Glycerol -> ADP + Glycerol 3-phosphate + H+  (cytosol)
   Genes: g.1979.peg.1255

33. glycerol-3-phosphate acyltransferase (C14:0), EC 2.3.1.15
   Glycerol 3-phosphate + Myristoyl-ACP (n-C14:0ACP) -> 1-tetradecanoyl-sn-glycerol 3-phosphate + acyl carrier protein  (cytosol)

34. 1-tetradecanoyl-sn-glycerol 3-phosphate O-acyltransferase (n-C14:0), EC 2.3.1.51
   1-tetradecanoyl-sn-glycerol 3-phosphate + Myristoyl-ACP (n-C14:0ACP) -> acyl carrier protein + 1,2-ditetradecanoyl-sn-glycerol 3-phosphate  (cytosol)
   Genes: g.1979.peg.528 or g.1979.peg.1674

35. Lysophospholipase L1 (2-acylglycerophosphotidate, n-C14:0)
   1-tetradecanoyl-sn-glycerol 3-phosphate + H2O -> Glycerol 3-phosphate + H+ + tetradecanoate (n-C14:0)  (cytosol)
   Genes: g.1979.peg.269 or g.1979.peg.1210 or g.1979.peg.653

36. glycerol-3-phosphate acyltransferase (C18:0), EC 2.3.1.15
   Glycerol 3-phosphate + Octadecanoyl-ACP (n-C18:0ACP) -> 1-octadecanoyl-sn-glycerol 3-phosphate + acyl carrier protein  (cytosol)

37. 1-octadecanoyl-sn-glycerol 3-phosphate O-acyltransferase (n-C18:0), EC 2.3.1.51
   1-octadecanoyl-sn-glycerol 3-phosphate + Octadecanoyl-ACP (n-C18:0ACP) -> acyl carrier protein + 1,2-dioctadecanoyl-sn-glycerol 3-phosphate  (cytosol)
   Genes: g.1979.peg.528 or g.1979.peg.1674

38. Phosphatidate phosphatase (n-C18:0)
   H2O + 1,2-dioctadecanoyl-sn-glycerol 3-phosphate -> 1,2-Diacyl-sn-glycerol (dioctadecanoyl, n-C18:0) + phosphate  (cytosol)

39. Lysophospholipase L1 (2-acylglycerophosphotidate, n-C18:0)
   1-octadecanoyl-sn-glycerol 3-phosphate + H2O -> Glycerol 3-phosphate + H+ + octadecanoate (n-C18:0)  (cytosol)
   Genes: g.1979.peg.1210 or g.1979.peg.653 or g.1979.peg.269

40. anteisoheptadecanoyl-glycerol-3-phosphate O-acyltransferase
   fa12coa,Anteiso-C17:0 CoA Anteisoheptadecanoyl-CoA + Glycerol 3-phosphate -> 1-anteisoheptadecanoyl-sn-glycerol 3-phosphate (14-methyl-hexadecanoyl, anteiso-C17) + CoA  (cytosol)
   Genes: unknown gene

41. anteisoheptadecanoyl-1-acylglycerol-3-phosphate O-acyltransferase
   1-anteisoheptadecanoyl-sn-glycerol 3-phosphate (14-methyl-hexadecanoyl, anteiso-C17) + fa12coa,Anteiso-C17:0 CoA Anteisoheptadecanoyl-CoA -> CoA + 1,2-dianteisoheptadecanoyl-sn-glycerol 3-phosphate (14-methyl-hexadecanoyl, anteiso-C17)  (cytosol)
   Genes: g.1979.peg.1674 or g.1979.peg.528

42. anteisoheptadecanoyl-phosphatidate cytidylyltransferase
   CTP + H+ + 1,2-dianteisoheptadecanoyl-sn-glycerol 3-phosphate (14-methyl-hexadecanoyl, anteiso-C17) -> CDP-1,2-dianteisoheptadecanoylglycerol (14-methyl-hexadecanoyl, anteiso-C17) + Diphosphate  (cytosol)
   Genes: g.1979.peg.216

43. anteisoheptadecanoyl-CDPdiacylglycerolsn-glycerol-3-phosphate 3-phosphatidyltransferase
   CDP-1,2-dianteisoheptadecanoylglycerol (14-methyl-hexadecanoyl, anteiso-C17) + Glycerol 3-phosphate -> CMP + H+ + Phosphatidylglycerophosphate (14-methyl-hexadecanoyl, anteiso-C17)  (cytosol)
   Genes: g.1979.peg.1243 or g.1979.peg.1703

44. anteisoheptadecanoyl-Phosphatidylglycerophosphate phosphohydrolase
   H2O + Phosphatidylglycerophosphate (14-methyl-hexadecanoyl, anteiso-C17) -> Phosphatidylglycerol (14-methyl-hexadecanoyl, anteiso-C17) + phosphate  (cytosol)
   Genes: unknown gene

45. anteisoheptadecanoyl-CDPdiacylglycerol-serine O-phosphatidyltransferase
   CDP-1,2-dianteisoheptadecanoylglycerol (14-methyl-hexadecanoyl, anteiso-C17) + L-serine -> CMP + H+ + Phosphatidylserine (14-methyl-hexadecanoyl, anteiso-C17)  (cytosol)
   Genes: unknown gene

46. anteisoheptadecanoyl-phosphatidylserine decarboxylase
   H+ + Phosphatidylserine (14-methyl-hexadecanoyl, anteiso-C17) -> CO2 + Phosphatidylethanolamine (14-methyl-hexadecanoyl, anteiso-C17)  (cytosol)
   Genes: unknown gene

47. anteisoheptadecanoyl-phosphatidic acid phosphatase
   H2O + 1,2-dianteisoheptadecanoyl-sn-glycerol 3-phosphate (14-methyl-hexadecanoyl, anteiso-C17) -> 1,2-Dianteisoheptadecanoyl-sn-glycerol + phosphate  (cytosol)

48. anteisoheptadecanoyl-UDP-glucosyltransferase (monoglucosyl)
   1,2-Dianteisoheptadecanoyl-sn-glycerol + UDPglucose <-> H+ + Monoglucosyl-1,2 dianteisoheptadecanoylglycerol + UDP  (cytosol)
   Genes: unknown gene

49. anteisoheptadecanoyl-UDP-glucosyltransferase (diglucosyl)
   Monoglucosyl-1,2 dianteisoheptadecanoylglycerol + UDPglucose <-> Diglucosyl-1,2 dianteisoheptadecanoylglycerol + H+ + UDP  (cytosol)
   Genes: unknown gene

50. isoheptadecanoyl-glycerol-3-phosphate O-acyltransferase
   Glycerol 3-phosphate + fa11coa, Iso-C17:0 CoA Isoheptadecanoyl-CoA -> 1-isoheptadecanoyl-sn-glycerol 3-phosphate (15-methyl-hexadecanoyl, iso-C17) + CoA  (cytosol)
   Genes: unknown gene

51. isoheptadecanoyl-1-acylglycerol-3-phosphate O-acyltransferase
   1-isoheptadecanoyl-sn-glycerol 3-phosphate (15-methyl-hexadecanoyl, iso-C17) + fa11coa, Iso-C17:0 CoA Isoheptadecanoyl-CoA -> CoA + 1,2-diisoheptadecanoyl-sn-glycerol 3-phosphate (15-methyl-hexadecanoyl, iso-C17)  (cytosol)
   Genes: g.1979.peg.1674 or g.1979.peg.528

52. isoheptadecanoyl-phosphatidate cytidylyltransferase
   CTP + H+ + 1,2-diisoheptadecanoyl-sn-glycerol 3-phosphate (15-methyl-hexadecanoyl, iso-C17) -> CDP-1,2-diisoheptadecanoylglycerol (15-methyl-hexadecanoyl, iso-C17) + Diphosphate  (cytosol)
   Genes: g.1979.peg.216

53. isoheptadecanoyl-CDPdiacylglycerolsn-glycerol-3-phosphate 3-phosphatidyltransferase
   CDP-1,2-diisoheptadecanoylglycerol (15-methyl-hexadecanoyl, iso-C17) + Glycerol 3-phosphate -> CMP + H+ + Phosphatidylglycerophosphate (15-methyl-hexadecanoyl, iso-C17)  (cytosol)
   Genes: g.1979.peg.1703 or g.1979.peg.1243

54. isoheptadecanoyl-Phosphatidylglycerophosphate phosphohydrolase
   H2O + Phosphatidylglycerophosphate (15-methyl-hexadecanoyl, iso-C17) -> Phosphatidylglycerol (15-methyl-hexadecanoyl, iso-C17) + phosphate  (cytosol)
   Genes: unknown gene

55. isoheptadecanoyl-CDPdiacylglycerol-serine O-phosphatidyltransferase
   CDP-1,2-diisoheptadecanoylglycerol (15-methyl-hexadecanoyl, iso-C17) + L-serine -> CMP + H+ + Phosphatidylserine (15-methyl-hexadecanoyl, iso-C17)  (cytosol)
   Genes: unknown gene

56. isoheptadecanoyl-phosphatidylserine decarboxylase
   H+ + Phosphatidylserine (15-methyl-hexadecanoyl, iso-C17) -> CO2 + Phosphatidylethanolamine (15-methyl-hexadecanoyl, iso-C17)  (cytosol)
   Genes: unknown gene

57. isoheptadecanoyl-phosphatidic acid phosphatase
   H2O + 1,2-diisoheptadecanoyl-sn-glycerol 3-phosphate (15-methyl-hexadecanoyl, iso-C17) -> 1,2-Diisoheptadecanoyl-sn-glycerol + phosphate  (cytosol)
   Genes: unknown gene

58. glycerol-3-phosphate cytidylyltransferase, EC 2.7.7.39
   CTP + Glycerol 3-phosphate + H+ -> CDPglycerol + Diphosphate  (cytosol)

59. Glycerol-3-Phosphate Dehydrogenase (NAD), EC 1.1.1.8, 1.1.1.94
   Glycerol 3-phosphate + NAD+ <-> Dihydroxyacetone phosphate + H+ + NADH  (cytosol)
   Genes: g.1979.peg.1562 or g.1979.peg.1562

60. Alkaline Phosphatase, EC 3.1.3, 3.1.3.1, 3.1.3.2
   Dihydroxyacetone phosphate + H2O -> glycerone + phosphate  (cytosol)
   Genes: g.1979.peg.2008 or g.1979.peg.2123

61. dihydroxyacetone kinase, EC 2.7.1.29
   ATP + glycerone -> ADP + Dihydroxyacetone phosphate + H+  (cytosol)
   Genes: g.1979.peg.1819 or g.1979.peg.890

62. glycerol-3-phosphate dehydrogenase (NADP), EC 1.1.1.94
   Glycerol 3-phosphate + NADP+ <-> Dihydroxyacetone phosphate + H+ + NADPH  (cytosol)
   Genes: g.1979.peg.1562 or g.1979.peg.1562

63. glycerol 3 phosphate dehydrogenase FAD irreversible
   FAD + Glycerol 3-phosphate -> Dihydroxyacetone phosphate + FADH2  (cytosol)
   Genes: g.1979.peg.1239

64. Phosphatidylglycerol synthase (n-C12:0), EC 2.7.8.5
   CDP-1,2-didodecanoylglycerol + Glycerol 3-phosphate -> CMP + H+ + Phosphatidylglycerophosphate (didodecanoyl, n-C12:0)  (cytosol)
   Genes: g.1979.peg.1243 or g.1979.peg.1703

65. Phosphatidylglycerol synthase (n-C14:1)
   CDP-1,2-ditetradec-7-enoylglycerol + Glycerol 3-phosphate -> CMP + H+ + Phosphatidylglycerophosphate (ditetradec-7-enoyl, n-C14:1)  (cytosol)
   Genes: g.1979.peg.1243 or g.1979.peg.1703

66. Phosphatidylglycerol synthase (n-C16:0), EC 2.7.8.5
   CDP-1,2-dihexadecanoylglycerol + Glycerol 3-phosphate -> CMP + H+ + Phosphatidylglycerophosphate (dihexadecanoyl, n-C16:0)  (cytosol)
   Genes: g.1979.peg.1243 or g.1979.peg.1703

67. Phosphatidylglycerol synthase (n-C16:1), EC 2.7.8.5
   CDP-1,2-dihexadec-9-enoylglycerol + Glycerol 3-phosphate -> CMP + H+ + Phosphatidylglycerophosphate (dihexadec-9-enoyl, n-C16:1)  (cytosol)
   Genes: g.1979.peg.1703 or g.1979.peg.1243

68. Phosphatidylglycerol synthase (n-C18:1), EC 2.7.8.5
   CDP-1,2-dioctadec-11-enoylglycerol + Glycerol 3-phosphate -> CMP + H+ + Phosphatidylglycerophosphate (dioctadec-11-enoyl, n-C18:1)  (cytosol)
   Genes: g.1979.peg.1243 or g.1979.peg.1703

69. anteisopentadecanoyl-CDPdiacylglycerolsn-glycerol-3-phosphate 3-phosphatidyltransferase
   CDP-1,2-dianteisopentadecanoylglycerol (12-methyl-tetradecanoyl, anteiso-C15) + Glycerol 3-phosphate -> CMP + H+ + Phosphatidylglycerophosphate (12-methyl-tetradecanoyl, anteiso-C15)  (cytosol)
   Genes: g.1979.peg.1243 or g.1979.peg.1703

70. isotetradecanoyl-CDPdiacylglycerolsn-glycerol-3-phosphate 3-phosphatidyltransferase
   CDP-1,2-diisotetradecanoylglycerol (12-methyl-tridecanoyl, iso-C14) + Glycerol 3-phosphate -> CMP + H+ + Phosphatidylglycerophosphate (12-methyltridecanoyl, iso-C14)  (cytosol)
   Genes: g.1979.peg.1703 or g.1979.peg.1243

71. isopentadecanoyl-CDPdiacylglycerolsn-glycerol-3-phosphate 3-phosphatidyltransferase
   CDP-1,2-diisopentadecanoylglycerol (13-methyl-tetradecanoyl, iso-C15) + Glycerol 3-phosphate -> CMP + H+ + Phosphatidylglycerophosphate (13-methyltetradecanoyl, iso-C15)  (cytosol)
   Genes: g.1979.peg.1703 or g.1979.peg.1243

72. isohexadecanoyl-CDPdiacylglycerolsn-glycerol-3-phosphate 3-phosphatidyltransferase
   CDP-1,2-diisohexadecanoylglycerol (14-methyl-pentadecanoyl, iso-C16) + Glycerol 3-phosphate -> CMP + H+ + Phosphatidylglycerophosphate (14-methylpentadecanoyl, iso-C16)  (cytosol)
   Genes: g.1979.peg.1243 or g.1979.peg.1703

73. Phosphatidylserine syntase (n-C18:0), EC 2.7.8.8
   CDP-1,2-dioctadecanoylglycerol + L-serine -> CMP + H+ + phosphatidylserine (dioctadecanoyl, n-C18:0)  (cytosol)
   Genes: unknown gene

74. Phosphatidylserine decarboxylase (n-C18:0), EC 4.1.1.65
   H+ + phosphatidylserine (dioctadecanoyl, n-C18:0) -> CO2 + phosphatidylethanolamine (dioctadecanoyl, n-C18:0)  (cytosol)
   Genes: unknown gene

75. palmitoyl-1-acylglycerol-3-phosphate O-acyltransferase
   1-hexadecanoyl-sn-glycerol 3-phosphate + Palmitoyl-CoA (n-C16:0CoA) -> CoA + 1,2-dihexadecanoyl-sn-glycerol 3-phosphate  (cytosol)
   Genes: g.1979.peg.1674 or g.1979.peg.528

76. CDP-diacylglycerol synthetase (n-C16:0), EC 2.7.7.41
   CTP + H+ + 1,2-dihexadecanoyl-sn-glycerol 3-phosphate -> CDP-1,2-dihexadecanoylglycerol + Diphosphate  (cytosol)
   Genes: g.1979.peg.216

77. Phosphatidylserine syntase (n-C16:0), EC 2.7.8.8
   CDP-1,2-dihexadecanoylglycerol + L-serine -> CMP + H+ + phosphatidylserine (dihexadecanoyl, n-C16:0)  (cytosol)

78. Phosphatidylserine decarboxylase (n-C16:0), EC 4.1.1.65
   H+ + phosphatidylserine (dihexadecanoyl, n-C16:0) -> CO2 + phosphatidylethanolamine (dihexadecanoyl, n-C16:0)  (cytosol)

79. isotetradecanoyl-1-acylglycerol-3-phosphate O-acyltransferase
   1-isotetradecanoyl-sn-glycerol 3-phosphate (12-methyl-tridecanoyl, iso-C14) + fa1coa,Iso-C14:0 CoA Isotetradecanoyl-CoA -> CoA + H+ + 1,2-diisotetradecanoyl-sn-glycerol 3-phosphate (12-methyl-tridecanoyl, iso-C14)  (cytosol)
   Genes: g.1979.peg.528 or g.1979.peg.1674

80. isotetradecanoyl-phosphatidate cytidylyltransferase
   CTP + H+ + 1,2-diisotetradecanoyl-sn-glycerol 3-phosphate (12-methyl-tridecanoyl, iso-C14) -> CDP-1,2-diisotetradecanoylglycerol (12-methyl-tridecanoyl, iso-C14) + Diphosphate  (cytosol)
   Genes: g.1979.peg.216

81. isopentadecanoyl-1-acylglycerol-3-phosphate O-acyltransferase
   1-isopentadecanoyl-sn-glycerol 3-phosphate (13-methyl-tetradecanoyl, iso-C15) + fa3coa,Iso-C15:0 CoA Isopentadecanoyl-CoA -> CoA + H+ + 1,2-diisopentadecanoyl-sn-glycerol 3-phosphate (13-methyl-tetradecanoyl, iso-C15)  (cytosol)
   Genes: g.1979.peg.1674 or g.1979.peg.528

82. isopentadecanoyl-phosphatidate cytidylyltransferase
   CTP + H+ + 1,2-diisopentadecanoyl-sn-glycerol 3-phosphate (13-methyl-tetradecanoyl, iso-C15) -> CDP-1,2-diisopentadecanoylglycerol (13-methyl-tetradecanoyl, iso-C15) + Diphosphate  (cytosol)
   Genes: g.1979.peg.216

83. isohexadecanoyl-1-acylglycerol-3-phosphate O-acyltransferase
   1-isohexadecanoyl-sn-glycerol 3-phosphate (14-methyl-pentadecanoyl, iso-C16) + fa6coa,Iso-C16:0 CoA Isohexadecanoyl-CoA -> CoA + H+ + 1,2-diisohexadecanoyl-sn-glycerol 3-phosphate (14-methyl-pentadecanoyl, iso-C16)  (cytosol)
   Genes: g.1979.peg.1674 or g.1979.peg.528

84. isohexadecanoyl-phosphatidate cytidylyltransferase
   CTP + H+ + 1,2-diisohexadecanoyl-sn-glycerol 3-phosphate (14-methyl-pentadecanoyl, iso-C16) -> CDP-1,2-diisohexadecanoylglycerol (14-methyl-pentadecanoyl, iso-C16) + Diphosphate  (cytosol)
   Genes: g.1979.peg.216

85. anteisopentadecanoyl-1-acylglycerol-3-phosphate O-acyltransferase
   1-anteisopentadecanoyl-sn-glycerol 3-phosphate (12-methyl-tetradecanoyl, anteiso-C15) + fa4coa,Anteiso-C15:0 CoA Anteisopentadecanoyl-CoA -> CoA + H+ + 1,2-dianteisopentadecanoyl-sn-glycerol 3-phosphate (12-methyl-tetradecanoyl, anteiso-C15)  (cytosol)
   Genes: g.1979.peg.528 or g.1979.peg.1674

86. anteisopentadecanoyl-phosphatidate cytidylyltransferase
   CTP + H+ + 1,2-dianteisopentadecanoyl-sn-glycerol 3-phosphate (12-methyl-tetradecanoyl, anteiso-C15) -> CDP-1,2-dianteisopentadecanoylglycerol (12-methyl-tetradecanoyl, anteiso-C15) + Diphosphate  (cytosol)
   Genes: g.1979.peg.216

87. CDP-diacylglycerol synthetase (n-C12:0), EC 2.7.7.41
   CTP + H+ + 1,2-didodecanoyl-sn-glycerol 3-phosphate -> CDP-1,2-didodecanoylglycerol + Diphosphate  (cytosol)
   Genes: g.1979.peg.216

88. Phosphatidylserine syntase (n-C12:0), EC 2.7.8.8
   CDP-1,2-didodecanoylglycerol + L-serine -> CMP + H+ + phosphatidylserine (didodecanoyl, n-C12:0)  (cytosol)

89. Phosphatidylserine decarboxylase (n-C12:0), EC 4.1.1.65
   H+ + phosphatidylserine (didodecanoyl, n-C12:0) -> CO2 + phosphatidylethanolamine (didodecanoyl, n-C12:0)  (cytosol)

90. 1-tetradec-7-enoyl-sn-glycerol 3-phosphate O-acyltransferase (n-C14:1), EC 2.3.1.51
   1-tetradec-7-enoyl-sn-glycerol 3-phosphate + cis-tetradec-7-enoyl-[acyl-carrier protein] (n-C14:1) -> acyl carrier protein + 1,2-ditetradec-7-enoyl-sn-glycerol 3-phosphate  (cytosol)
   Genes: g.1979.peg.528 or g.1979.peg.1674

91. CDP-diacylglycerol synthetase (n-C14:1), EC 2.7.7.41
   CTP + H+ + 1,2-ditetradec-7-enoyl-sn-glycerol 3-phosphate -> CDP-1,2-ditetradec-7-enoylglycerol + Diphosphate  (cytosol)
   Genes: g.1979.peg.216

92. 1-hexadecanoyl-sn-glycerol 3-phosphate O-acyltransferase (n-C16:0), EC 2.3.1.51
   1-hexadecanoyl-sn-glycerol 3-phosphate + Palmitoyl-ACP (n-C16:0ACP) -> acyl carrier protein + 1,2-dihexadecanoyl-sn-glycerol 3-phosphate  (cytosol)
   Genes: g.1979.peg.1674 or g.1979.peg.528

93. 1-hexadec-7-enoyl-sn-glycerol 3-phosphate O-acyltransferase (n-C16:1), EC 2.3.1.51
   1-hexadec-9-enoyl-sn-glycerol 3-phosphate + cis-hexadec-9-enoyl-[acyl-carrier protein] (n-C16:1) -> acyl carrier protein + 1,2-dihexadec-9-enoyl-sn-glycerol 3-phosphate  (cytosol)
   Genes: g.1979.peg.528 or g.1979.peg.1674

94. CDP-diacylglycerol synthetase (n-C16:1), EC 2.7.7.41
   CTP + H+ + 1,2-dihexadec-9-enoyl-sn-glycerol 3-phosphate -> CDP-1,2-dihexadec-9-enoylglycerol + Diphosphate  (cytosol)
   Genes: g.1979.peg.216

95. 1-octadec-7-enoyl-sn-glycerol 3-phosphate O-acyltransferase (n-C18:1), EC 2.3.1.51
   1-octadec-11-enoyl-sn-glycerol 3-phosphate + cis-octadec-11-enoyl-[acyl-carrier protein] (n-C18:1) -> acyl carrier protein + 1,2-dioctadec-11-enoyl-sn-glycerol 3-phosphate  (cytosol)
   Genes: g.1979.peg.528 or g.1979.peg.1674

96. CDP-diacylglycerol synthetase (n-C18:1), EC 2.7.7.41
   CTP + H+ + 1,2-dioctadec-11-enoyl-sn-glycerol 3-phosphate -> CDP-1,2-dioctadec-11-enoylglycerol + Diphosphate  (cytosol)
   Genes: g.1979.peg.216

97. Phosphatidylserine syntase (n-C18:1), EC 2.7.8.8
   CDP-1,2-dioctadec-11-enoylglycerol + L-serine -> CMP + H+ + phosphatidylserine (dioctadec-11-enoyl, n-C18:1)  (cytosol)

98. Phosphatidylserine decarboxylase (n-C18:1), EC 4.1.1.65
   H+ + phosphatidylserine (dioctadec-11-enoyl, n-C18:1) -> CO2 + phosphatidylethanolamine (dioctadec-11-enoyl, n-C18:1)  (cytosol)

99. Glycerophosphodiester Phosphodiesterase (Glycerophosphocholine), EC 3.1.4.2, 3.1.4.46
   sn-Glycero-3-phosphocholine + H2O -> Choline + Glycerol 3-phosphate + H+  (cytosol)
   Genes: g.1979.peg.678 or g.1979.peg.1154

100. Lysophospholipase L1 (2-acylglycerophosphotidate, n-C12:0)
   1-acyl-sn-glycerol 3-phosphate(2-) + H2O -> laurate + Glycerol 3-phosphate + H+  (cytosol)
   Genes: g.1979.peg.269 or g.1979.peg.653 or g.1979.peg.1210

101. Lysophospholipase L1 (2-acylglycerophosphotidate, n-C14:1)
   1-tetradec-7-enoyl-sn-glycerol 3-phosphate + H2O -> Glycerol 3-phosphate + H+ + tetradecenoate (n-C14:1)  (cytosol)
   Genes: g.1979.peg.1210 or g.1979.peg.653 or g.1979.peg.269

102. Lysophospholipase L1 (2-acylglycerophosphotidate, n-C16:0)
   1-hexadecanoyl-sn-glycerol 3-phosphate + H2O -> Glycerol 3-phosphate + H+ + Hexadecanoate (n-C16:0)  (cytosol)
   Genes: g.1979.peg.269 or g.1979.peg.1210 or g.1979.peg.653

103. Lysophospholipase L1 (2-acylglycerophosphotidate, n-C16:1)
   1-hexadec-9-enoyl-sn-glycerol 3-phosphate + H2O -> Glycerol 3-phosphate + H+ + Hexadecenoate (n-C16:1)  (cytosol)
   Genes: g.1979.peg.1210 or g.1979.peg.653 or g.1979.peg.269

104. Lysophospholipase L1 (2-acylglycerophosphotidate, n-C18:1)
   1-octadec-11-enoyl-sn-glycerol 3-phosphate + H2O -> Glycerol 3-phosphate + H+ + octadecenoate (n-C18:1)  (cytosol)
   Genes: g.1979.peg.1210 or g.1979.peg.653 or g.1979.peg.269

105. Lysophospholipase L1 (2-acylglycerophosphoethanolamine, n-C12:0)
   1-Acyl-sn-glycero-3-phosphoethanolamine (n-C12:0) + H2O -> laurate + sn-Glycero-3-phosphoethanolamine + H+  (cytosol)
   Genes: g.1979.peg.269 or g.1979.peg.653 or g.1979.peg.1210

106. Glycerophosphodiester phosphodiesterase (Glycerophosphoethanolamine), EC 3.1.4.2, 3.1.4.46
   sn-Glycero-3-phosphoethanolamine + H2O -> Ethanolamine + Glycerol 3-phosphate + H+  (cytosol)
   Genes: g.1979.peg.678 or g.1979.peg.1154

107. Lysophospholipase L1 (2-acylglycerophosphoethanolamine, n-C14:0)
   1-Acyl-sn-glycero-3-phosphoethanolamine (n-C14:0) + H2O -> sn-Glycero-3-phosphoethanolamine + H+ + tetradecanoate (n-C14:0)  (cytosol)
   Genes: g.1979.peg.653 or g.1979.peg.1210 or g.1979.peg.269

108. Lysophospholipase L1 (2-acylglycerophosphoethanolamine, n-C14:1)
   1-Acyl-sn-glycero-3-phosphoethanolamine (n-C14:1) + H2O -> sn-Glycero-3-phosphoethanolamine + H+ + tetradecenoate (n-C14:1)  (cytosol)
   Genes: g.1979.peg.269 or g.1979.peg.1210 or g.1979.peg.653

109. Lysophospholipase L1 (2-acylglycerophosphoethanolamine, n-C16:0)
   1-Acyl-sn-glycero-3-phosphoethanolamine (n-C16:0) + H2O -> sn-Glycero-3-phosphoethanolamine + H+ + Hexadecanoate (n-C16:0)  (cytosol)
   Genes: g.1979.peg.269 or g.1979.peg.653 or g.1979.peg.1210

110. Lysophospholipase L1 (2-acylglycerophosphoethanolamine, n-C16:1)
   1-Acyl-sn-glycero-3-phosphoethanolamine (n-C16:1) + H2O -> sn-Glycero-3-phosphoethanolamine + H+ + Hexadecenoate (n-C16:1)  (cytosol)
   Genes: g.1979.peg.269 or g.1979.peg.653 or g.1979.peg.1210

111. Lysophospholipase L1 (2-acylglycerophosphoethanolamine, n-C18:0)
   1-Acyl-sn-glycero-3-phosphoethanolamine (n-C18:0) + H2O -> sn-Glycero-3-phosphoethanolamine + H+ + octadecanoate (n-C18:0)  (cytosol)
   Genes: g.1979.peg.269 or g.1979.peg.653 or g.1979.peg.1210

112. Lysophospholipase L1 (2-acylglycerophosphoethanolamine, n-C18:1)
   1-Acyl-sn-glycero-3-phosphoethanolamine (n-C18:1) + H2O -> sn-Glycero-3-phosphoethanolamine + H+ + octadecenoate (n-C18:1)  (cytosol)
   Genes: g.1979.peg.653 or g.1979.peg.1210 or g.1979.peg.269

113. Lysophospholipase L1 (2-acylglycerophosphoglycerol, n-C12:0)
   1-Acyl-sn-glycero-3-phosphoglycerol (n-C12:0) + H2O -> laurate + Glycerophosphoglycerol + H+  (cytosol)
   Genes: g.1979.peg.653 or g.1979.peg.1210 or g.1979.peg.269

114. Glycerophosphodiester phosphodiesterase (Glycerophosphoglycerol), EC 3.1.4.46
   Glycerophosphoglycerol + H2O -> Glycerol 3-phosphate + Glycerol + H+  (cytosol)
   Genes: g.1979.peg.1154 or g.1979.peg.678

115. Lysophospholipase L1 (2-acylglycerophosphoglycerol, n-C14:0)
   1-Acyl-sn-glycero-3-phosphoglycerol (n-C14:0) + H2O -> Glycerophosphoglycerol + H+ + tetradecanoate (n-C14:0)  (cytosol)
   Genes: g.1979.peg.1210 or g.1979.peg.653 or g.1979.peg.269

116. Lysophospholipase L1 (2-acylglycerophosphoglycerol, n-C14:1)
   1-Acyl-sn-glycero-3-phosphoglycerol (n-C14:1) + H2O -> Glycerophosphoglycerol + H+ + tetradecenoate (n-C14:1)  (cytosol)
   Genes: g.1979.peg.1210 or g.1979.peg.653 or g.1979.peg.269

117. Lysophospholipase L1 (2-acylglycerophosphoglycerol, n-C16:0)
   1-Acyl-sn-glycero-3-phosphoglycerol (n-C16:0) + H2O -> Glycerophosphoglycerol + H+ + Hexadecanoate (n-C16:0)  (cytosol)
   Genes: g.1979.peg.269 or g.1979.peg.653 or g.1979.peg.1210

118. Lysophospholipase L1 (2-acylglycerophosphoglycerol, n-C16:1)
   1-Acyl-sn-glycero-3-phosphoglycerol (n-C16:1) + H2O -> Glycerophosphoglycerol + H+ + Hexadecenoate (n-C16:1)  (cytosol)
   Genes: g.1979.peg.269 or g.1979.peg.653 or g.1979.peg.1210

119. Lysophospholipase L1 (2-acylglycerophosphoglycerol, n-C18:0)
   1-Acyl-sn-glycero-3-phosphoglycerol (n-C18:0) + H2O -> Glycerophosphoglycerol + H+ + octadecanoate (n-C18:0)  (cytosol)
   Genes: g.1979.peg.653 or g.1979.peg.1210 or g.1979.peg.269

120. Lysophospholipase L1 (2-acylglycerophosphoglycerol, n-C18:1)
   1-Acyl-sn-glycero-3-phosphoglycerol (n-C18:1) + H2O -> Glycerophosphoglycerol + H+ + octadecenoate (n-C18:1)  (cytosol)
   Genes: g.1979.peg.1210 or g.1979.peg.653 or g.1979.peg.269

121. Lysophospholipase L2 (2-acylglycerophosphotidate, n-C12:0), EC 3.1.1.5
   2-dodecanoyl-sn-glycerol 3-phosphate + H2O -> laurate + Glycerol 3-phosphate + 2 H+  (cytosol)
   Genes: g.1979.peg.269 or g.1979.peg.1210 or g.1979.peg.653

122. Lysophospholipase L2 (2-acylglycerophosphotidate, n-C14:0), EC 3.1.1.5
   2-tetradecanoyl-sn-glycerol 3-phosphate + H2O -> Glycerol 3-phosphate + 2 H+ + tetradecanoate (n-C14:0)  (cytosol)
   Genes: g.1979.peg.269 or g.1979.peg.653 or g.1979.peg.1210

123. Lysophospholipase L2 (2-acylglycerophosphotidate, n-C14:1), EC 3.1.1.5
   2-tetradec-7-enoyl-sn-glycerol 3-phosphate + H2O -> Glycerol 3-phosphate + 2 H+ + tetradecenoate (n-C14:1)  (cytosol)
   Genes: g.1979.peg.269 or g.1979.peg.1210 or g.1979.peg.653

124. Lysophospholipase L2 (2-acylglycerophosphotidate, n-C16:0), EC 3.1.1.5
   2-hexadecanoyl-sn-glycerol 3-phosphate + H2O -> Glycerol 3-phosphate + 2 H+ + Hexadecanoate (n-C16:0)  (cytosol)
   Genes: g.1979.peg.653 or g.1979.peg.1210 or g.1979.peg.269

125. Lysophospholipase L2 (2-acylglycerophosphotidate, n-C16:1)
   2-hexadec-9-enoyl-sn-glycerol 3-phosphate + H2O -> Glycerol 3-phosphate + 2 H+ + Hexadecenoate (n-C16:1)  (cytosol)
   Genes: g.1979.peg.269 or g.1979.peg.653 or g.1979.peg.1210

126. Lysophospholipase L2 (2-acylglycerophosphotidate, n-C18:0), EC 3.1.1.5
   2-octadecanoyl-sn-glycerol 3-phosphate + H2O -> Glycerol 3-phosphate + 2 H+ + octadecanoate (n-C18:0)  (cytosol)
   Genes: g.1979.peg.1210 or g.1979.peg.653 or g.1979.peg.269

127. Lysophospholipase L2 (2-acylglycerophosphotidate, n-C18:1)
   2-octadec-11-enoyl-sn-glycerol 3-phosphate + H2O -> Glycerol 3-phosphate + 2 H+ + octadecenoate (n-C18:1)  (cytosol)
   Genes: g.1979.peg.269 or g.1979.peg.653 or g.1979.peg.1210

128. Lysophospholipase L2 (2-acylglycerophosphoethanolamine, n-C12:0)
   2-Acyl-sn-glycero-3-phosphoethanolamine (n-C12:0) + H2O -> laurate + sn-Glycero-3-phosphoethanolamine + H+  (cytosol)
   Genes: g.1979.peg.269 or g.1979.peg.1210 or g.1979.peg.653

129. Lysophospholipase L2 (2-acylglycerophosphoethanolamine, n-C14:0)
   2-Acyl-sn-glycero-3-phosphoethanolamine (n-C14:0) + H2O -> sn-Glycero-3-phosphoethanolamine + H+ + tetradecanoate (n-C14:0)  (cytosol)
   Genes: g.1979.peg.653 or g.1979.peg.1210 or g.1979.peg.269

130. Lysophospholipase L2 (2-acylglycerophosphoethanolamine, n-C14:1)
   2-Acyl-sn-glycero-3-phosphoethanolamine (n-C14:1) + H2O -> sn-Glycero-3-phosphoethanolamine + H+ + tetradecenoate (n-C14:1)  (cytosol)
   Genes: g.1979.peg.1210 or g.1979.peg.653 or g.1979.peg.269

131. Lysophospholipase L2 (2-acylglycerophosphoethanolamine, n-C16:0), EC 3.1.1.5
   2-Acyl-sn-glycero-3-phosphoethanolamine (n-C16:0) + H2O -> sn-Glycero-3-phosphoethanolamine + H+ + Hexadecanoate (n-C16:0)  (cytosol)
   Genes: g.1979.peg.269 or g.1979.peg.653 or g.1979.peg.1210

132. Lysophospholipase L2 (2-acylglycerophosphoethanolamine, n-C16:1)
   2-Acyl-sn-glycero-3-phosphoethanolamine (n-C16:1) + H2O -> sn-Glycero-3-phosphoethanolamine + H+ + Hexadecenoate (n-C16:1)  (cytosol)
   Genes: g.1979.peg.1210 or g.1979.peg.653 or g.1979.peg.269

133. Lysophospholipase L2 (2-acylglycerophosphoethanolamine, n-C18:0), EC 3.1.1.5
   2-Acyl-sn-glycero-3-phosphoethanolamine (n-C18:0) + H2O -> sn-Glycero-3-phosphoethanolamine + H+ + octadecanoate (n-C18:0)  (cytosol)
   Genes: g.1979.peg.269 or g.1979.peg.653 or g.1979.peg.1210

134. Lysophospholipase L2 (2-acylglycerophosphoethanolamine, n-C18:1)
   2-Acyl-sn-glycero-3-phosphoethanolamine (n-C18:1) + H2O -> sn-Glycero-3-phosphoethanolamine + H+ + octadecenoate (n-C18:1)  (cytosol)
   Genes: g.1979.peg.653 or g.1979.peg.1210 or g.1979.peg.269

135. Lysophospholipase L2 (2-acylglycerophosphoglycerol, n-C12:0)
   2-Acyl-sn-glycero-3-phosphoglycerol (n-C12:0) + H2O -> laurate + Glycerophosphoglycerol + H+  (cytosol)
   Genes: g.1979.peg.269 or g.1979.peg.653 or g.1979.peg.1210

136. Lysophospholipase L2 (2-acylglycerophosphoglycerol, n-C14:0)
   2-Acyl-sn-glycero-3-phosphoglycerol (n-C14:0) + H2O -> Glycerophosphoglycerol + H+ + tetradecanoate (n-C14:0)  (cytosol)
   Genes: g.1979.peg.653 or g.1979.peg.1210 or g.1979.peg.269

137. Lysophospholipase L2 (2-acylglycerophosphoglycerol, n-C14:1)
   2-Acyl-sn-glycero-3-phosphoglycerol (n-C14:1) + H2O -> Glycerophosphoglycerol + H+ + tetradecenoate (n-C14:1)  (cytosol)
   Genes: g.1979.peg.269 or g.1979.peg.653 or g.1979.peg.1210

138. Lysophospholipase L2 (2-acylglycerophosphoglycerol, n-C16:0)
   2-Acyl-sn-glycero-3-phosphoglycerol (n-C16:0) + H2O -> Glycerophosphoglycerol + H+ + Hexadecanoate (n-C16:0)  (cytosol)
   Genes: g.1979.peg.653 or g.1979.peg.1210 or g.1979.peg.269

139. Lysophospholipase L2 (2-acylglycerophosphoglycerol, n-C16:1)
   2-Acyl-sn-glycero-3-phosphoglycerol (n-C16:1) + H2O -> Glycerophosphoglycerol + H+ + Hexadecenoate (n-C16:1)  (cytosol)
   Genes: g.1979.peg.653 or g.1979.peg.1210 or g.1979.peg.269

140. Lysophospholipase L2 (2-acylglycerophosphoglycerol, n-C18:0)
   2-Acyl-sn-glycero-3-phosphoglycerol (n-C18:0) + H2O -> Glycerophosphoglycerol + H+ + octadecanoate (n-C18:0)  (cytosol)
   Genes: g.1979.peg.653 or g.1979.peg.1210 or g.1979.peg.269

141. Lysophospholipase L2 (2-acylglycerophosphoglycerol, n-C18:1)
   2-Acyl-sn-glycero-3-phosphoglycerol (n-C18:1) + H2O -> Glycerophosphoglycerol + H+ + octadecenoate (n-C18:1)  (cytosol)
   Genes: g.1979.peg.1210 or g.1979.peg.653 or g.1979.peg.269

142. Phosphoethanolamine Cytidyltransferase, EC 2.7.7.14
   CTP + O-phosphonatoethanaminium(1-) + H+ -> CDP-ethanolamine(1-) + Diphosphate  (cytosol)
   Genes: g.1979.peg.1213